A KEGG organism pathway
Organism: Enterobacteriaceae bacterium FGI 57 (Prokaryotes > Bacteria > Enterobacteria > unclassified Enterobacteriaceae)
Derived from the reference map by orthology, which does not show that the pathway is active here.

[Reaction sequence 1]
1. ADP => dADP. dADP + Thioredoxin disulfide + H2O <=> Thioredoxin + ADP (R02017, EC 1.17.4.1). Catalysed by ribonucleoside-diphosphate reductase alpha chain: D782_1023, D782_1415; ribonucleoside-diphosphate reductase beta chain: D782_1022, D782_1414.
2. dADP <=> dATP. ATP + dADP <=> ADP + dATP (R01137, EC 2.7.4.6). Catalysed by nucleoside-diphosphate kinase: D782_1154.
3. New starting compound: GDP => dGDP. dGDP + Thioredoxin disulfide + H2O <=> GDP + Thioredoxin (R02019, EC 1.17.4.1). Catalysed by ribonucleoside-diphosphate reductase alpha chain: D782_1023, D782_1415; ribonucleoside-diphosphate reductase beta chain: D782_1022, D782_1414.
4. dGDP <=> dGTP. ATP + dGDP <=> ADP + dGTP (R01857, EC 2.7.4.6). Catalysed by nucleoside-diphosphate kinase: D782_1154.
5. New starting compound: CDP => dCDP. dCDP + Thioredoxin disulfide + H2O <=> Thioredoxin + CDP (R02024, EC 1.17.4.1). Catalysed by ribonucleoside-diphosphate reductase alpha chain: D782_1023, D782_1415; ribonucleoside-diphosphate reductase beta chain: D782_1022, D782_1414.
6. dCDP <=> dCTP. ATP + dCDP <=> ADP + dCTP (R02326, EC 2.7.4.6). Catalysed by nucleoside-diphosphate kinase: D782_1154.
7. New starting compound: UDP <=> dUDP. dUDP + Thioredoxin disulfide + H2O <=> Thioredoxin + UDP (R02018, EC 1.17.4.1). Catalysed by ribonucleoside-diphosphate reductase alpha chain: D782_1023, D782_1415; ribonucleoside-diphosphate reductase beta chain: D782_1022, D782_1414.
8. dUDP <=> dUTP. ATP + dUDP <=> ADP + dUTP (R02331, EC 2.7.4.6). Catalysed by nucleoside-diphosphate kinase: D782_1154.

[Reaction sequence 2]
1. UDP <=> dUDP. Reaction R02018 (D782_1023, D782_1415, D782_1022, D782_1414), as in step 7 of reaction sequence 1.
2. dUDP <=> dUTP. Reaction R02331 (D782_1154), as in step 8 of reaction sequence 1.
3. dUTP => dUMP. dUTP + H2O <=> dUMP + Diphosphate (R02100, EC 3.6.1.23). Catalysed by dUTP diphosphatase: D782_0086.
4. dUMP => dTMP. dUMP + 5,10-Methylenetetrahydrofolate <=> Dihydrofolate + dTMP (R02101, EC 2.1.1.45). Catalysed by thymidylate synthase: D782_0894.
5. dTMP => dTDP. ATP + dTMP <=> ADP + dTDP (R02094, EC 2.7.4.9). Catalysed by dTMP kinase: D782_2646.
6. dTDP <=> dTTP. ATP + dTDP <=> ADP + dTTP (R02093, EC 2.7.4.6). Catalysed by nucleoside-diphosphate kinase: D782_1154.

[Reaction sequence 3]
1. IMP => Xanthosine 5'-phosphate. IMP + NAD+ + H2O <=> Xanthosine 5'-phosphate + NADH + H+ (R01130, EC 1.1.1.205). Catalysed by IMP dehydrogenase: D782_1164.
2. Xanthosine 5'-phosphate => GMP. ATP + Xanthosine 5'-phosphate + Ammonia <=> AMP + Diphosphate + GMP (R01230, EC 6.3.5.2). Catalysed by GMP synthase (glutamine-hydrolysing): D782_1165, D782_2814. Alternatively: ATP + Xanthosine 5'-phosphate + L-Glutamine + H2O <=> AMP + Diphosphate + GMP + L-Glutamate (R01231, EC 6.3.5.2). Catalysed by GMP synthase (glutamine-hydrolysing): D782_1165, D782_2814.
3. GMP <=> GDP. ATP + GMP <=> ADP + GDP (R00332, EC 2.7.4.8). Catalysed by guanylate kinase: D782_0077.
4. GDP <=> GTP. ATP + GDP <=> ADP + GTP (R00330, EC 2.7.4.6). Catalysed by nucleoside-diphosphate kinase: D782_1154.

[Reaction sequence 4]
1. UMP <=> UDP. ATP + UMP <=> ADP + UDP (R00158, EC 2.7.4.22). Catalysed by uridylate kinase: D782_3700.
2. UDP <=> UTP. ATP + UDP <=> ADP + UTP (R00156, EC 2.7.4.6). Catalysed by nucleoside-diphosphate kinase: D782_1154.
3. UTP => CTP. ATP + UTP + Ammonia <=> ADP + Orthophosphate + CTP (R00571, EC 6.3.4.2). Catalysed by CTP synthase: D782_0934. Alternatively: ATP + UTP + L-Glutamine + H2O <=> ADP + Orthophosphate + CTP + L-Glutamate (R00573, EC 6.3.4.2). Catalysed by CTP synthase: D782_0934.
4. CTP <=> CDP. ATP + CDP <=> ADP + CTP (R00570, EC 2.7.4.6). Catalysed by nucleoside-diphosphate kinase: D782_1154.

[Reaction sequence 5 (genes listed for only part of it)]
1. AMP => IMP. Reaction R00181. No gene is listed for this step.
2. IMP => Inosine. IMP + H2O <=> Inosine + Orthophosphate (R01126, EC 3.1.3.5, 3.1.3.-). Catalysed by 5'-nucleotidase: D782_3175; 5'/3'-nucleotidase: 5'-nucleotidase (D782_0952), 5'-nucleotidase (D782_3024); 5'-nucleotidase / UDP-sugar diphosphatase: D782_3343; GMP/IMP 5'-nucleotidase: D782_0318.
3. From the substrate of step 1: AMP => Adenosine. AMP + H2O <=> Adenosine + Orthophosphate (R00183, EC 3.1.3.5). Catalysed by 5'-nucleotidase: D782_3175; 5'/3'-nucleotidase: 5'-nucleotidase; 5'-nucleotidase / UDP-sugar diphosphatase: D782_3343.
4. Adenosine => Inosine. Adenosine + H2O <=> Inosine + Ammonia (R01560, EC 3.5.4.4). Catalysed by adenosine deaminase: D782_2057; purine-nucleoside/S-methyl-5'-thioadenosine phosphorylase / adenosine deaminase: D782_1083.
5. Inosine <=> Hypoxanthine. Inosine + Orthophosphate <=> Hypoxanthine + alpha-D-Ribose 1-phosphate (R01863, EC 2.4.2.1). Catalysed by purine-nucleoside phosphorylase: D782_1245; purine-nucleoside phosphorylase: D782_3881; purine-nucleoside/S-methyl-5'-thioadenosine phosphorylase / adenosine deaminase: D782_1083; purine/pyrimidine-nucleoside phosphorylase: D782_3469.
6. Hypoxanthine => Xanthine. Hypoxanthine + NAD+ + H2O <=> Xanthine + NADH + H+ (R01768, EC 1.17.1.4). Catalysed by xanthine dehydrogenase YagR molybdenum-binding subunit: D782_2161; xanthine dehydrogenase YagS FAD-binding subunit: D782_2162; xanthine dehydrogenase YagT iron-sulfur-binding subunit: D782_2163.
7. Xanthine => Urate. Xanthine + NAD+ + H2O <=> Urate + NADH + H+ (R02103, EC 1.17.1.4). Catalysed by xanthine dehydrogenase YagR molybdenum-binding subunit: D782_2161; xanthine dehydrogenase YagS FAD-binding subunit: D782_2162; xanthine dehydrogenase YagT iron-sulfur-binding subunit: D782_2163.

[Reaction sequence 6]
1. IMP => N6-(1,2-Dicarboxyethyl)-AMP. GTP + IMP + L-Aspartate <=> GDP + Orthophosphate + N6-(1,2-Dicarboxyethyl)-AMP (R01135, EC 6.3.4.4). Catalysed by adenylosuccinate synthase: D782_4084.
2. N6-(1,2-Dicarboxyethyl)-AMP => AMP. N6-(1,2-Dicarboxyethyl)-AMP <=> Fumarate + AMP (R01083, EC 4.3.2.2). Catalysed by adenylosuccinate lyase: D782_2622.
3. AMP <=> ADP. ATP + AMP <=> 2 ADP (R00127, EC 2.7.4.3). Catalysed by adenylate kinase: D782_3349.
4. ADP <=> ATP. ATP + NDP <=> ADP + Nucleoside triphosphate (R00331, EC 2.7.4.6). Catalysed by nucleoside-diphosphate kinase: D782_1154.

[Reaction sequence 7 (genes listed for only part of it)]
1. GMP => Guanosine. GMP + H2O <=> Guanosine + Orthophosphate (R01227, EC 3.1.3.5, 3.1.3.-). Catalysed by 5'-nucleotidase: D782_3175; 5'/3'-nucleotidase: 5'-nucleotidase; 5'-nucleotidase / UDP-sugar diphosphatase: D782_3343; GMP/IMP 5'-nucleotidase: D782_0318.
2. Guanosine <=> Guanine. Guanosine + Orthophosphate <=> Guanine + alpha-D-Ribose 1-phosphate (R02147, EC 2.4.2.1). Catalysed by purine-nucleoside phosphorylase: D782_1245; purine-nucleoside phosphorylase: D782_3881; purine-nucleoside/S-methyl-5'-thioadenosine phosphorylase / adenosine deaminase: D782_1083; purine/pyrimidine-nucleoside phosphorylase: D782_3469.
3. Guanine => Xanthine. Reaction R01676. No gene is listed for this step.
4. Xanthine => Urate. Reaction R02103 (D782_2161, D782_2162, D782_2163), as in step 7 of reaction sequence 5.

[Further reactions]
AMP => Adenine. AMP + H2O <=> Adenine + D-Ribose 5-phosphate (R00182, EC 3.2.2.4). Catalysed by AMP nucleosidase: D782_1645; pyrimidine/purine-5'-nucleotide nucleosidase: D782_0919.
Adenine <=> AMP. AMP + Diphosphate <=> Adenine + 5-Phospho-alpha-D-ribose 1-diphosphate (R00190, EC 2.4.2.7). Catalysed by adenine phosphoribosyltransferase: D782_3354.
Adenine => Hypoxanthine. Adenine + H2O <=> Hypoxanthine + Ammonia (R01244, EC 3.5.4.2). Catalysed by adenine deaminase: D782_1532.
Hypoxanthine => IMP. IMP + Diphosphate <=> Hypoxanthine + 5-Phospho-alpha-D-ribose 1-diphosphate (R01132, EC 2.4.2.8). Catalysed by hypoxanthine phosphoribosyltransferase: D782_3739.
GMP => IMP. IMP + Ammonia + NADP+ <=> GMP + NADPH + H+ (R01134, EC 1.7.1.7). Catalysed by GMP reductase: D782_3767.
dGTP => Deoxyguanosine. dGTP + H2O <=> Deoxyguanosine + Triphosphate (R01856, EC 3.1.5.1). Catalysed by dGTPase: D782_3710.
dGMP => Deoxyguanosine. dGMP + H2O <=> Deoxyguanosine + Orthophosphate (R01968, EC 3.1.3.5, 3.1.3.89). Catalysed by 5'-nucleotidase: D782_3175; 5'/3'-nucleotidase: 5'-nucleotidase; 5'-deoxynucleotidase: D782_1380; 5'-nucleotidase / UDP-sugar diphosphatase: D782_3343.
Deoxyguanosine <=> Guanine. Deoxyguanosine + Orthophosphate <=> Guanine + 2-Deoxy-D-ribose 1-phosphate (R01969, EC 2.4.2.1). Catalysed by purine-nucleoside phosphorylase: D782_1245; purine-nucleoside phosphorylase: D782_3881.
Guanine => GMP. GMP + Diphosphate <=> Guanine + 5-Phospho-alpha-D-ribose 1-diphosphate (R01229, EC 2.4.2.22, 2.4.2.8). Catalysed by hypoxanthine phosphoribosyltransferase: D782_3739; xanthine phosphoribosyltransferase: D782_3608.
dGMP <=> dGDP. ATP + dGMP <=> ADP + dGDP (R02090, EC 2.7.4.8). Catalysed by guanylate kinase: D782_0077.
CMP => Cytosine. CMP + H2O <=> Cytosine + D-Ribose 5-phosphate (R00510, EC 3.2.2.10). Catalysed by pyrimidine/purine-5'-nucleotide nucleosidase: D782_0919.
Cytosine => Uracil. Cytosine + H2O <=> Uracil + Ammonia (R00974, EC 3.5.4.1). Catalysed by cytosine/creatinine deaminase: D782_0338.
Uracil => UMP. UMP + Diphosphate <=> Uracil + 5-Phospho-alpha-D-ribose 1-diphosphate (R00966, EC 2.4.2.9). Catalysed by uracil phosphoribosyltransferase: D782_1177.
UMP => Uridine. UMP + H2O <=> Uridine + Orthophosphate (R00963, EC 3.1.3.5, 3.1.3.-). Catalysed by 5'-nucleotidase: D782_3175; 5'/3'-nucleotidase: 5'-nucleotidase; pyrimidine 5'-nucleotidase: D782_3892; 5'-nucleotidase / UDP-sugar diphosphatase: D782_3343.
Uridine => UMP. ATP + Uridine <=> ADP + UMP (R00964, EC 2.7.1.48). Catalysed by uridine kinase: D782_1558.
UMP => Uracil. UMP + H2O <=> Uracil + D-Ribose 5-phosphate (R12955, EC 3.2.2.10). Catalysed by pyrimidine/purine-5'-nucleotide nucleosidase: D782_0919.
Uridine => UMP. GTP + Uridine <=> GDP + UMP (R00968, EC 2.7.1.48). Catalysed by uridine kinase: D782_1558.
Uridine => Uracil. Uridine + H2O <=> Uracil + D-Ribose (R01080, EC 3.2.2.3, 3.2.2.8). Catalysed by pyrimidine-specific ribonucleoside hydrolase: D782_3196; non-specific riboncleoside hydrolase: D782_3839.
Uridine <=> Uracil. Uridine + Orthophosphate <=> Uracil + alpha-D-Ribose 1-phosphate (R01876, EC 2.4.2.2, 2.4.2.3). Catalysed by uridine phosphorylase: D782_4322; purine/pyrimidine-nucleoside phosphorylase: D782_3469.
CMP => Cytidine. CMP + H2O <=> Cytidine + Orthophosphate (R00511, EC 3.1.3.5, 3.1.3.-). Catalysed by 5'-nucleotidase: D782_3175; 5'/3'-nucleotidase: 5'-nucleotidase; pyrimidine 5'-nucleotidase: D782_3892; 5'-nucleotidase / UDP-sugar diphosphatase: D782_3343.
Cytidine => CMP. ATP + Cytidine <=> ADP + CMP (R00513, EC 2.7.1.48). Catalysed by uridine kinase: D782_1558.
CMP <=> CDP. ATP + CMP <=> ADP + CDP (R00512, EC 2.7.4.25). Catalysed by CMP/dCMP kinase: D782_2901.
Cytidine => CMP. GTP + Cytidine <=> GDP + CMP (R00517, EC 2.7.1.48). Catalysed by uridine kinase: D782_1558.
Cytidine => Uridine. Cytidine + H2O <=> Uridine + Ammonia (R01878, EC 3.5.4.5). Catalysed by cytidine deaminase: D782_1478.
Cytidine => Cytosine. Cytidine + H2O <=> Cytosine + D-Ribose (R02137, EC 3.2.2.8). Catalysed by pyrimidine-specific ribonucleoside hydrolase: D782_3196; non-specific riboncleoside hydrolase: D782_3839.
Cytidine <=> Cytosine. Cytidine + Orthophosphate <=> Cytosine + alpha-D-Ribose 1-phosphate (R02296, EC 2.4.2.2). Catalysed by purine/pyrimidine-nucleoside phosphorylase: D782_3469.
dCTP => dCMP. dCTP + H2O <=> dCMP + Diphosphate (R01668, EC 3.6.1.65). Catalysed by (d)CTP diphosphatase: D782_2568.
dUMP => dUDP. ATP + dUMP <=> ADP + dUDP (R02098, EC 2.7.4.9). Catalysed by dTMP kinase: D782_2646.
dUMP => Deoxyuridine. dUMP + H2O <=> Deoxyuridine + Orthophosphate (R02102, EC 3.1.3.5, 3.1.3.89, 3.1.3.-). Catalysed by 5'-nucleotidase: D782_3175; 5'/3'-nucleotidase: 5'-nucleotidase; 5'-deoxynucleotidase: D782_1380; pyrimidine 5'-nucleotidase: D782_3892; 5'-nucleotidase / UDP-sugar diphosphatase: D782_3343.
Deoxyuridine => dUMP. ATP + Deoxyuridine <=> ADP + dUMP (R02099, EC 2.7.1.21). Catalysed by thymidine kinase: D782_1918.
dCMP => Deoxycytidine. dCMP + H2O <=> Deoxycytidine + Orthophosphate (R01664, EC 3.1.3.5, 3.1.3.89, 3.1.3.-). Catalysed by 5'-nucleotidase: D782_3175; 5'/3'-nucleotidase: 5'-nucleotidase; 5'-deoxynucleotidase: D782_1380; pyrimidine 5'-nucleotidase: D782_3892; 5'-nucleotidase / UDP-sugar diphosphatase: D782_3343.
dCMP <=> dCDP. ATP + dCMP <=> ADP + dCDP (R01665, EC 2.7.4.25). Catalysed by CMP/dCMP kinase: D782_2901.
Deoxycytidine => Deoxyuridine. Deoxycytidine + H2O <=> Deoxyuridine + Ammonia (R02485, EC 3.5.4.5). Catalysed by cytidine deaminase: D782_1478.
dCTP => dUTP. dCTP + H2O <=> dUTP + Ammonia (R02325, EC 3.5.4.13). Catalysed by dCTP deaminase: D782_1559.
dTMP => Thymidine. dTMP + H2O <=> Thymidine + Orthophosphate (R01569, EC 3.1.3.5, 3.1.3.89, 3.1.3.-). Catalysed by 5'-nucleotidase: D782_3175; 5'/3'-nucleotidase: 5'-nucleotidase; 5'-deoxynucleotidase: D782_1380; pyrimidine 5'-nucleotidase: D782_3892; 5'-nucleotidase / UDP-sugar diphosphatase: D782_3343.
Thymidine => dTMP. ATP + Thymidine <=> ADP + dTMP (R01567, EC 2.7.1.21). Catalysed by thymidine kinase: D782_1918.
dTMP => Thymine. dTMP + H2O <=> Thymine + 2-Deoxy-D-ribose 1-phosphate (R12956, EC 3.2.2.10). Catalysed by pyrimidine/purine-5'-nucleotide nucleosidase: D782_0919.
Thymidine <=> Thymine. Thymidine + Orthophosphate <=> Thymine + 2-Deoxy-D-ribose 1-phosphate (R01570, EC 2.4.2.2, 2.4.2.4). Catalysed by thymidine phosphorylase: D782_3883; purine/pyrimidine-nucleoside phosphorylase: D782_3469.
dTTP => dTMP. dTTP + H2O <=> dTMP + Diphosphate (R11323, EC 3.6.1.9, 3.6.1.-). Catalysed by nucleoside triphosphate diphosphatase: D782_0933; nucleoside triphosphate pyrophosphatase: D782_0452.
Inosine <=> IMP. ATP + Inosine <=> ADP + IMP (R01131, EC 2.7.1.73). Catalysed by inosine kinase: D782_3346.
Adenosine <=> Adenine. Adenosine + Orthophosphate <=> Adenine + alpha-D-Ribose 1-phosphate (R01561, EC 2.4.2.1). Catalysed by purine-nucleoside phosphorylase: D782_1245; purine-nucleoside phosphorylase: D782_3881; purine-nucleoside/S-methyl-5'-thioadenosine phosphorylase / adenosine deaminase: D782_1083; purine/pyrimidine-nucleoside phosphorylase: D782_3469.
Xanthine => Xanthosine 5'-phosphate. Xanthosine 5'-phosphate + Diphosphate <=> Xanthine + 5-Phospho-alpha-D-ribose 1-diphosphate (R02142, EC 2.4.2.22, 2.4.2.8). Catalysed by hypoxanthine phosphoribosyltransferase: D782_3739; xanthine phosphoribosyltransferase: D782_3608.
Xanthosine 5'-phosphate => Xanthosine. Xanthosine 5'-phosphate + H2O <=> Xanthosine + Orthophosphate (R02719, EC 3.1.3.5). Catalysed by 5'-nucleotidase: D782_3175; 5'/3'-nucleotidase: 5'-nucleotidase; 5'-nucleotidase / UDP-sugar diphosphatase: D782_3343.
Xanthosine <=> Xanthine. Xanthosine + Orthophosphate <=> Xanthine + alpha-D-Ribose 1-phosphate (R02297, EC 2.4.2.1). Catalysed by purine-nucleoside phosphorylase: D782_1245; purine-nucleoside phosphorylase: D782_3881; purine/pyrimidine-nucleoside phosphorylase: D782_3469.
ATP => AMP. ATP + H2O <=> AMP + Diphosphate (R00087, EC 3.6.1.9). Catalysed by nucleoside triphosphate diphosphatase: D782_0933.
ATP => dATP. ATP + Formate <=> dATP + CO2 + H2O (R11634, EC 1.1.98.6). Catalysed by ribonucleoside-triphosphate reductase (formate): D782_4012.
GTP => GMP. GTP + H2O <=> GMP + Diphosphate (R00426, EC 3.6.1.9). Catalysed by nucleoside triphosphate diphosphatase: D782_0933.
GTP => dGTP. GTP + Formate <=> dGTP + CO2 + H2O (R11633, EC 1.1.98.6). Catalysed by ribonucleoside-triphosphate reductase (formate): D782_4012.
UTP => UMP. UTP + H2O <=> UMP + Diphosphate (R00662, EC 3.6.1.9, 3.6.1.-). Catalysed by nucleoside triphosphate diphosphatase: D782_0933; nucleoside triphosphate pyrophosphatase: D782_0452; UTP pyrophosphatase: D782_0604.
UTP => dUTP. UTP + Formate <=> dUTP + CO2 + H2O (R11635, EC 1.1.98.6). Catalysed by ribonucleoside-triphosphate reductase (formate): D782_4012.
CTP => CMP. CTP + H2O <=> CMP + Diphosphate (R00515, EC 3.6.1.65, 3.6.1.9, 3.6.1.-). Catalysed by nucleoside triphosphate diphosphatase: D782_0933; nucleoside triphosphate pyrophosphatase: D782_0452; (d)CTP diphosphatase: D782_2568.
CTP => dCTP. CTP + Formate <=> dCTP + CO2 + H2O (R11636, EC 1.1.98.6). Catalysed by ribonucleoside-triphosphate reductase (formate): D782_4012.
Guanosine <=> GMP. ATP + Guanosine <=> ADP + GMP (R01228, EC 2.7.1.73). Catalysed by inosine kinase: D782_3346.
XTP => Xanthosine 5'-phosphate. XTP + H2O <=> Xanthosine 5'-phosphate + Diphosphate (R02720, EC 3.6.1.66). Catalysed by XTP/dITP diphosphohydrolase: D782_0747.
dIDP <=> dITP. ATP + dIDP <=> ADP + dITP (R03530, EC 2.7.4.6). Catalysed by nucleoside-diphosphate kinase: D782_1154.
dITP => 2'-Deoxyinosine 5'-phosphate. dITP + H2O <=> 2'-Deoxyinosine 5'-phosphate + Diphosphate (R03531, EC 3.6.1.66). Catalysed by XTP/dITP diphosphohydrolase: D782_0747.
2'-Deoxyinosine 5'-phosphate => Deoxyinosine. 2'-Deoxyinosine 5'-phosphate + H2O <=> Deoxyinosine + Orthophosphate (R12958, EC 3.1.3.5, 3.1.3.89). Catalysed by 5'-nucleotidase: D782_3175; 5'/3'-nucleotidase: 5'-nucleotidase; 5'-deoxynucleotidase: D782_1380; 5'-nucleotidase / UDP-sugar diphosphatase: D782_3343.
Deoxyinosine <=> Hypoxanthine. Deoxyinosine + Orthophosphate <=> Hypoxanthine + 2-Deoxy-D-ribose 1-phosphate (R02748, EC 2.4.2.1). Catalysed by purine-nucleoside phosphorylase: D782_1245; purine-nucleoside phosphorylase: D782_3881.
XTP => XDP. XTP + H2O <=> XDP + Orthophosphate (R12589, EC 3.6.1.73). Catalysed by inosine/xanthosine triphosphatase: D782_3871.
ITP => IDP. ITP + H2O <=> IDP + Orthophosphate (R00719, EC 3.6.1.73). Catalysed by inosine/xanthosine triphosphatase: D782_3871.
IDP <=> ITP. ATP + IDP <=> ADP + ITP (R00722, EC 2.7.4.6). Catalysed by nucleoside-diphosphate kinase: D782_1154.
dAMP <=> dADP. ATP + dAMP <=> ADP + dADP (R01547, EC 2.7.4.3). Catalysed by adenylate kinase: D782_3349.
dAMP => Deoxyadenosine. dAMP + H2O <=> Deoxyadenosine + Orthophosphate (R02088, EC 3.1.3.5, 3.1.3.89). Catalysed by 5'-nucleotidase: D782_3175; 5'/3'-nucleotidase: 5'-nucleotidase; 5'-deoxynucleotidase: D782_1380; 5'-nucleotidase / UDP-sugar diphosphatase: D782_3343.
Deoxyadenosine => Deoxyinosine. Deoxyadenosine + H2O <=> Deoxyinosine + Ammonia (R02556, EC 3.5.4.4). Catalysed by adenosine deaminase: D782_2057.
Deoxyadenosine <=> Adenine. Deoxyadenosine + Orthophosphate <=> Adenine + 2-Deoxy-D-ribose 1-phosphate (R02557, EC 2.4.2.1). Catalysed by purine-nucleoside phosphorylase: D782_1245; purine-nucleoside phosphorylase: D782_3881.

The pathway described above: Nucleotide metabolism - Enterobacteriaceae bacterium FGI 57
KEGG pathway ebf01232
Class: Pathway map

[Modules complete in this genome]
Adenine ribonucleotide biosynthesis, IMP => ADP,ATP (M00049)
Guanine ribonucleotide biosynthesis, IMP => GDP,GTP (M00050)
Pyrimidine ribonucleotide biosynthesis, UMP => UDP/UTP,CDP/CTP (M00052)
Deoxyribonucleotide biosynthesis, ADP/GDP/CDP/UDP => dATP/dGTP/dCTP/dUTP (M00053)
Pyrimidine deoxyribonucleotide biosynthesis, UDP => dTTP (M00938)
Adenine ribonucleotide degradation, AMP => Urate (M00958)
